One subsystem of ModelinRefCondition_ctp_c (bgoli/cbmpy-dev), a genome-scale metabolic model of an organism or community that the file does not name: 13 reactions.
The model file names no subsystems; reactions are grouped by the subsystem or pathway that their identifiers have in BiGG, VMH, KEGG or MetaCyc, so a group may be only a fragment of its pathway.

- 2 Geranylgeranyl diphosphate → Diphosphate + Prephytoene diphosphate in the cytosol. Geranylgeranyl-diphosphate_geranylgeranyl-diphosphate geranylgeranyltransferase (EC 2.5.1.32, 2.5.1.99), no gene assigned.
- Prephytoene diphosphate → Diphosphate + Phytoene in the cytosol. prephytoene diphosphate_geranylgeranyl-diphosphategeranylgeranyltransferase, no gene assigned.
- NAD+ + Phytoene → H+ + NADH + Phytofluene in the cytosol. Phytoene dehydrogenase, no gene assigned.
- NADP+ + Phytofluene → H+ + NADPH + zeta-Carotene in the cytosol. Phytofluene dehydrogenase(2), no gene assigned.
- H+ + O2 + NADPH + zeta-Carotene → 2 H2O + NADP+ + Neurosporene in the cytosol. zeta-carotene desaturase, no gene assigned.
- H+ + O2 + NADPH + Neurosporene → 2 H2O + NADP+ + Lycopene in the cytosol. zeta-carotene desaturase(2), no gene assigned.
- Lycopene → gamma-Carotene in the cytosol. Lycopene cyclase (EC 5.5.1.19), no gene assigned.
- gamma-Carotene → beta-Carotene in the cytosol. gamma carotene bcyclase (EC 5.5.1.19), no gene assigned.
- O2 + beta-Carotene → H2O + Echinenone in the cytosol. beta-carotene ketolase (EC 1.13.99, 1.14.99), no gene assigned.
- H+ + O2 + NADPH + beta-Carotene → H2O + NADP+ + beta-Cryptoxanthin in the cytosol. beta-carotene hydroxylase, no gene assigned.
- H+ + O2 + NADPH + beta-Cryptoxanthin → H2O + NADP+ + Zeaxanthin in the cytosol. beta-carotene hydroxylase, no gene assigned.
- NAD+ + Phytofluene → H+ + NADH + zeta-Carotene in the cytosol. Phytofluene dehydrogenase, no gene assigned.
- NADP+ + Phytoene → H+ + NADPH + Phytofluene in the cytosol. Phytoene dehydrogenase(2), no gene assigned.

Subsystem: Carotenoid biosynthesis